Terpenoid backbone biosynthesis in Cellulophaga baltica 18
Subsystem of KBase model GCF_000468615.2, a genome-scale metabolic model of Cellulophaga baltica 18. It holds 10 reactions and 5 genes.
The model file names no subsystems; reactions are grouped by the subsystem or pathway that their identifiers have in BiGG, VMH, KEGG or MetaCyc, so a group may be only a fragment of its pathway.

1. (R)-Mevalonate:NADP+ oxidoreductase (CoA acylating) (rxn01501_c0), EC 1.1.1.34
   2 NADPH + 2 H+ + HMG-CoA -> 2 NADP + CoA + Mevalonic acid  (cytosol)

2. ATP:(R)-mevalonate 5-phosphotransferase (rxn01607_c0), EC 2.7.1.36
   ATP + Mevalonic acid <-> ADP + H+ + 5-phosphomevalonate  (cytosol)
   Genes: M666_RS02720

3. ATP:(R)-5-phosphomevalonate phosphotransferase (rxn02322_c0), EC 2.7.4.2
   ATP + H+ + 5-phosphomevalonate -> ADP + 5-diphosphomevalonate  (cytosol)

4. ATP:(R)-5-diphosphomevalonate carboxy-lyase (adding ATP; isopentenyl-diphosphate-forming) (rxn00829_c0), EC 4.1.1.33
   ATP + 5-diphosphomevalonate -> ADP + Phosphate + CO2 + Isopentenyldiphosphate  (cytosol)
   Genes: M666_RS02725

5. trans,trans-Farnesyl-diphosphate:isopentenyl-diphosphate farnesyltranstransferase (rxn01486_c0), EC 2.5.1.29
   Isopentenyldiphosphate + Farnesyldiphosphate -> PPi + H+ + Geranylgeranyl diphosphate  (cytosol)
   Genes: M666_RS06230

6. Isopentenyl-diphosphate delta3-delta2-isomerase (rxn00830_c0), EC 5.3.3.2
   Isopentenyldiphosphate <-> DMAPP  (cytosol)
   Genes: idi [M666_RS09270]

7. Dimethylallyl-diphosphate:isopentenyl-diphosphate (rxn01213_c0), EC 2.5.1.1
   Isopentenyldiphosphate + DMAPP -> PPi + H+ + Geranyldiphosphate  (cytosol)
   Genes: M666_RS06230

8. Geranyl-diphosphate:isopentenyl-diphosphate geranyltrans-transferase (rxn01466_c0), EC 2.5.1.10
   Isopentenyldiphosphate + Geranyldiphosphate -> PPi + H+ + Farnesyldiphosphate  (cytosol)
   Genes: M666_RS06230

9. Undecaprenyl diphosphate synthase (rxn09345_c0), EC 2.5.1.31
   8 Isopentenyldiphosphate + Farnesyldiphosphate <-> 8 PPi + 8 H+ + Bactoprenyl diphosphate  (cytosol)
   Genes: uppS [M666_RS08010]

10. (2E,6E)-farnesyl-diphosphate:isopentenyl-diphosphate farnesyltranstransferase (adding 3 isopentenyl units) (rxn13477_c0), EC 2.5.1.83
   3 Isopentenyldiphosphate + Farnesyldiphosphate -> 3 PPi + 3 H+ + all-trans-Hexaprenyl diphosphate  (cytosol)

Genes: M666_RS06230, idi, M666_RS02725, M666_RS02720, uppS